Cardiolipin Biosynthesis CL(14:1(9Z)/14:1(9Z)/18:1(11Z)/18:1(11Z)) (SMP0097053, PW098076)

Organism: Drosophila melanogaster
Category: Metabolite Pathway / Metabolic

Reactions and transport:
1. NADH + Dihydroxyacetone phosphate + Hydrogen Ion => NAD + Glycerol 3-phosphate; enzyme: Glycerol-3-phosphate dehydrogenase [NAD(+)], cytoplasmic (Gpdh)
2. Myristoleoyl-CoA + Glycerol 3-phosphate => Coenzyme A + LPA(14:1(9Z)/0:0); enzyme: BcDNA.GH07066 (mino)
3. Myristoleoyl-CoA + LPA(14:1(9Z)/0:0) => Coenzyme A + PA(14:1(9Z)/14:1(9Z)); enzyme: 1-acyl-sn-glycerol-3-phosphate acyltransferase (Agpat1)
4. Transport: PA(14:1(9Z)/14:1(9Z)) [Mitochondrial Outer Membrane] => PA(14:1(9Z)/14:1(9Z)) [Mitochondrial Inner Membrane]
5. Cytidine triphosphate + PA(14:1(9Z)/14:1(9Z)) => CDP-DG(14:1(9Z)/14:1(9Z)) + Pyrophosphate; enzyme: Phosphatidate cytidylyltransferase (CdsA-RA); EC 2.7.7.41
6. CDP-DG(14:1(9Z)/14:1(9Z)) + Glycerol 3-phosphate => Cytidine monophosphate + PGP(14:1(9Z)/14:1(9Z)); enzyme: CDP-diacylglycerol--glycerol-3-phosphate 3-phosphatidyltransferase (PL D); EC 2.7.8.5
7. Water + PGP(14:1(9Z)/14:1(9Z)) => PG(14:1(9Z)/14:1(9Z)) + Phosphate; enzyme: Phosphatidylglycerophosphatase and protein-tyrosine phosphatase 1 (PTPMT1)
8. PG(14:1(9Z)/14:1(9Z)) + CDP-DG(18:1(11Z)/18:1(11Z)) => Cytidine monophosphate + CL(14:1(9Z)/14:1(9Z)/18:1(11Z)/18:1(11Z)); enzyme: Probable cardiolipin synthase (CMP-forming) (CLS)

Linked pathways:
Glycolysis via Dihydroxyacetone phosphate

Proteins:
Phosphatidate cytidylyltransferase (CdsA-RA, B6IDT4); BcDNA.GH07066 (mino, Q9Y137); 1-acyl-sn-glycerol-3-phosphate acyltransferase (Agpat1, Q9VYJ4); Glycerol-3-phosphate dehydrogenase [NAD(+)], cytoplasmic (Gpdh, Q9VML0); CDP-diacylglycerol--glycerol-3-phosphate 3-phosphatidyltransferase (PL D, Q9VE36); Phosphatidylglycerophosphatase and protein-tyrosine phosphatase 1 (PTPMT1, Q9VCI6); Probable cardiolipin synthase (CMP-forming) (CLS, Q9VBN4)

Metabolites:
CDP-DG(14:1(9Z)/14:1(9Z)); CDP-DG(18:1(11Z)/18:1(11Z)); CL(14:1(9Z)/14:1(9Z)/18:1(11Z)/18:1(11Z)); Coenzyme A; Cytidine monophosphate; Cytidine triphosphate; Dihydroxyacetone phosphate; Glycerol 3-phosphate; Hydrogen Ion; LPA(14:1(9Z)/0:0); Myristoleoyl-CoA; NAD; NADH; PA(14:1(9Z)/14:1(9Z)); PG(14:1(9Z)/14:1(9Z)); PGP(14:1(9Z)/14:1(9Z)); Phosphate; Pyrophosphate; Water

Description:
Cardiolipin (CL) is an important component of the inner mitochondrial membrane where it constitutes about 20% of the total lipid composition. It is essential for the optimal function of numerous enzymes that are involved in mitochondrial energy metabolism (Wikipedia). Cardiolipin biosynthesis occurs mainly in the mitochondria, but there also exists an alternative synthesis route for CDP-diacylglycerol that takes place in the endoplasmic reticulum. This second route may supplement this pathway. All membrane-localized enzymes are coloured dark green in the image. First, dihydroxyacetone phosphate (or glycerone phosphate) from glycolysis is used by the cytosolic enzyme glycerol-3-phosphate dehydrogenase [NAD(+)] to synthesize sn-glycerol 3-phosphate. Second, the mitochondrial outer membrane enzyme glycerol-3-phosphate acyltransferase esterifies an acyl-group to the sn-1 position of sn-glycerol 3-phosphate to form 1-acyl-sn-glycerol 3-phosphate (lysophosphatidic acid or LPA). Third, the enzyme 1-acyl-sn-glycerol-3-phosphate acyltransferase converts LPA into phosphatidic acid (PA or 1,2-diacyl-sn-glycerol 3-phosphate) by esterifying an acyl-group to the sn-2 position of the glycerol backbone. PA is then transferred to the inner mitochondrial membrane to continue cardiolipin synthesis. Fourth, magnesium-dependent phosphatidate cytidylyltransferase catalyzes the conversion of PA into CDP-diacylglycerol. Fifth, CDP-diacylglycerol--glycerol-3-phosphate 3-phosphatidyltransferase synthesizes phosphatidylglycerophosphate (PGP). Sixth, phosphatidylglycerophosphatase and protein-tyrosine phosphatase dephosphorylates PGP to form phosphatidylglycerol (PG). Last, cardiolipin synthase catalyzes the synthesis of cardiolipin by transferring a phosphatidyl group from a second CDP-diacylglycerol to PG. It requires a divalent metal cation cofactor.

References:
PMID 21676256, PMID 22409430, PMID 21985965, PMID 10731132, PMID 12537568, PMID 12537572